EMBL GEMs Pseudomonas alcaligenes NEB 585: Cell Envelope Biosynthesis
Organism: Pseudomonas alcaligenes NEB 585
121 reactions and 54 genes.
The model file names no subsystems; reactions are grouped by the subsystem or pathway that their identifiers have in BiGG, VMH, KEGG or MetaCyc, so a group may be only a fragment of its pathway.

1. 3-oxoacyl-[acyl-carrier-protein] reductase (n-C4:0), EC 1.1.1.100
   Acetoacetyl-ACP + H+ + Nicotinamide adenine dinucleotide phosphate - reduced ⇌ (3R)-3-Hydroxyacyl-[acyl-carrier protein] + Nicotinamide adenine dinucleotide phosphate  (cytosol)
   Genes: WP_021700388.1 or WP_061904697.1 or WP_061905150.1

2. 3-hydroxyacyl-[acyl-carrier-protein] dehydratase (n-C4:0), EC 4.2.1.58
   (3R)-3-Hydroxyacyl-[acyl-carrier protein] → But-2-enoyl-[acyl-carrier protein] + H2O  (cytosol)
   Genes: WP_021700203.1 or WP_021701230.1 or WP_021702286.1

3. Enoyl-[acyl-carrier-protein] reductase (NADH) (n-C4:0), EC 2.3.1.-
   But-2-enoyl-[acyl-carrier protein] + H+ + Nicotinamide adenine dinucleotide - reduced → Butyryl-ACP (n-C4:0ACP) + Nicotinamide adenine dinucleotide  (cytosol)
   Genes: WP_021699589.1 or WP_061905536.1

4. 3-oxoacyl-[acyl-carrier-protein] synthase (n-C6:0), EC 2.3.1.86
   Butyryl-ACP (n-C4:0ACP) + H+ + Malonyl-[acyl-carrier protein] → 3-Oxohexanoyl-[acyl-carrier protein] + Acyl carrier protein + CO2  (cytosol)
   Genes: WP_061903219.1 or WP_061904507.1 or WP_061904696.1 or WP_061904913.1 or WP_061905147.1 or WP_082806487.1

5. 3-oxoacyl-[acyl-carrier-protein] reductase (n-C6:0), EC 2.3.1.86
   3-Oxohexanoyl-[acyl-carrier protein] + H+ + Nicotinamide adenine dinucleotide phosphate - reduced ⇌ (R)-3-Hydroxyhexanoyl-[acyl-carrier protein] + Nicotinamide adenine dinucleotide phosphate  (cytosol)
   Genes: WP_021700388.1 or WP_061904697.1 or WP_061905150.1

6. 3-hydroxyacyl-[acyl-carrier-protein] dehydratase (n-C6:0), EC 4.2.1.59
   (R)-3-Hydroxyhexanoyl-[acyl-carrier protein] → H2O + Trans-Hex-2-enoyl-[acyl-carrier protein]  (cytosol)
   Genes: WP_021700203.1 or WP_021701230.1 or WP_021702286.1

7. Enoyl-[acyl-carrier-protein] reductase (NADH) (n-C6:0), EC 2.3.1.-
   H+ + Nicotinamide adenine dinucleotide - reduced + Trans-Hex-2-enoyl-[acyl-carrier protein] → Hexanoyl-ACP (n-C6:0ACP) + Nicotinamide adenine dinucleotide  (cytosol)
   Genes: WP_021699589.1 or WP_061905536.1

8. 3-oxoacyl-[acyl-carrier-protein] synthase (n-C8:0), EC 2.3.1.86
   H+ + Hexanoyl-ACP (n-C6:0ACP) + Malonyl-[acyl-carrier protein] → 3-Oxooctanoyl-[acyl-carrier protein] + Acyl carrier protein + CO2  (cytosol)
   Genes: WP_061903219.1 or WP_061904507.1 or WP_061904696.1 or WP_061904913.1 or WP_061905147.1 or WP_082806487.1

9. 3-oxoacyl-[acyl-carrier-protein] reductase (n-C8:0), EC 2.3.1.86
   3-Oxooctanoyl-[acyl-carrier protein] + H+ + Nicotinamide adenine dinucleotide phosphate - reduced ⇌ (R)-3-Hydroxyoctanoyl-[acyl-carrier protein] + Nicotinamide adenine dinucleotide phosphate  (cytosol)
   Genes: WP_021700388.1 or WP_061904697.1 or WP_061905150.1

10. 3-hydroxyacyl-[acyl-carrier-protein] dehydratase (n-C8:0), EC 4.2.1.59
   (R)-3-Hydroxyoctanoyl-[acyl-carrier protein] → H2O + Trans-Oct-2-enoyl-[acyl-carrier protein]  (cytosol)
   Genes: WP_021700203.1 or WP_021701230.1 or WP_021702286.1

11. Enoyl-[acyl-carrier-protein] reductase (NADH) (n-C8:0), EC 2.3.1.-
   H+ + Nicotinamide adenine dinucleotide - reduced + Trans-Oct-2-enoyl-[acyl-carrier protein] → Nicotinamide adenine dinucleotide + Octanoyl-ACP (n-C8:0ACP)  (cytosol)
   Genes: WP_021699589.1 or WP_061905536.1

12. 3-oxoacyl-[acyl-carrier-protein] synthase (n-C10:0), EC 2.3.1.86
   H+ + Malonyl-[acyl-carrier protein] + Octanoyl-ACP (n-C8:0ACP) → 3-Oxodecanoyl-[acyl-carrier protein] + Acyl carrier protein + CO2  (cytosol)
   Genes: WP_061903219.1 or WP_061904507.1 or WP_061904696.1 or WP_061904913.1 or WP_061905147.1 or WP_082806487.1

13. 3-oxoacyl-[acyl-carrier-protein] reductase (n-C10:0), EC 2.3.1.86
   3-Oxodecanoyl-[acyl-carrier protein] + H+ + Nicotinamide adenine dinucleotide phosphate - reduced ⇌ (R)-3-Hydroxydecanoyl-[acyl-carrier protein] + Nicotinamide adenine dinucleotide phosphate  (cytosol)
   Genes: WP_021700388.1 or WP_061904697.1 or WP_061905150.1

14. 3-hydroxyacyl-[acyl-carrier-protein] dehydratase (n-C10:0), EC 4.2.1.59
   (R)-3-Hydroxydecanoyl-[acyl-carrier protein] → H2O + Trans-Dec-2-enoyl-[acyl-carrier protein]  (cytosol)
   Genes: WP_021700203.1 or WP_021701230.1 or WP_021702286.1

15. Enoyl-[acyl-carrier-protein] reductase (NADH) (n-C10:0), EC 2.3.1.-
   H+ + Nicotinamide adenine dinucleotide - reduced + Trans-Dec-2-enoyl-[acyl-carrier protein] → Decanoyl-ACP (n-C10:0ACP) + Nicotinamide adenine dinucleotide  (cytosol)
   Genes: WP_021699589.1 or WP_061905536.1

16. 3-oxoacyl-[acyl-carrier-protein] synthase (n-C12:0), EC 2.3.1.86
   Decanoyl-ACP (n-C10:0ACP) + H+ + Malonyl-[acyl-carrier protein] → 3-Oxododecanoyl-[acyl-carrier protein] + Acyl carrier protein + CO2  (cytosol)
   Genes: WP_061903219.1 or WP_061904507.1 or WP_061904696.1 or WP_061904913.1 or WP_061905147.1 or WP_082806487.1

17. 3-oxoacyl-[acyl-carrier-protein] reductase (n-C12:0), EC 2.3.1.86
   3-Oxododecanoyl-[acyl-carrier protein] + H+ + Nicotinamide adenine dinucleotide phosphate - reduced ⇌ (R)-3-Hydroxydodecanoyl-[acyl-carrier protein] + Nicotinamide adenine dinucleotide phosphate  (cytosol)
   Genes: WP_021700388.1 or WP_061904697.1 or WP_061905150.1

18. 3-hydroxyacyl-[acyl-carrier-protein] dehydratase (n-C12:0), EC 4.2.1.59
   (R)-3-Hydroxydodecanoyl-[acyl-carrier protein] → H2O + Trans-Dodec-2-enoyl-[acyl-carrier protein]  (cytosol)
   Genes: WP_021700203.1 or WP_021701230.1 or WP_021702286.1

19. Enoyl-[acyl-carrier-protein] reductase (NADH) (n-C12:0), EC 2.3.1.-
   H+ + Nicotinamide adenine dinucleotide - reduced + Trans-Dodec-2-enoyl-[acyl-carrier protein] → Dodecanoyl-ACP (n-C12:0ACP) + Nicotinamide adenine dinucleotide  (cytosol)
   Genes: WP_021699589.1 or WP_061905536.1

20. 3-oxoacyl-[acyl-carrier-protein] synthase (n-C14:0), EC 2.3.1.86
   Dodecanoyl-ACP (n-C12:0ACP) + H+ + Malonyl-[acyl-carrier protein] → 3-Oxotetradecanoyl-[acyl-carrier protein] + Acyl carrier protein + CO2  (cytosol)
   Genes: WP_061903219.1 or WP_061904507.1 or WP_061904696.1 or WP_061904913.1 or WP_061905147.1 or WP_082806487.1

21. 3-oxoacyl-[acyl-carrier-protein] reductase (n-C14:0), EC 2.3.1.86
   3-Oxotetradecanoyl-[acyl-carrier protein] + H+ + Nicotinamide adenine dinucleotide phosphate - reduced ⇌ (R)-3-Hydroxytetradecanoyl-[acyl-carrier protein] + Nicotinamide adenine dinucleotide phosphate  (cytosol)
   Genes: WP_021700388.1 or WP_061904697.1 or WP_061905150.1

22. 3-hydroxyacyl-[acyl-carrier-protein] dehydratase (n-C14:0), EC 4.2.1.59
   (R)-3-Hydroxytetradecanoyl-[acyl-carrier protein] → H2O + Trans-Tetradec-2-enoyl-[acyl-carrier protein]  (cytosol)
   Genes: WP_021700203.1 or WP_021701230.1 or WP_021702286.1

23. Enoyl-[acyl-carrier-protein] reductase (NADH) (n-C14:0), EC 2.3.1.-
   H+ + Nicotinamide adenine dinucleotide - reduced + Trans-Tetradec-2-enoyl-[acyl-carrier protein] → Myristoyl-ACP (n-C14:0ACP) + Nicotinamide adenine dinucleotide  (cytosol)
   Genes: WP_021699589.1 or WP_061905536.1

24. 3-oxoacyl-[acyl-carrier-protein] synthase (n-C16:0), EC 2.3.1.86
   H+ + Malonyl-[acyl-carrier protein] + Myristoyl-ACP (n-C14:0ACP) → 3-Oxohexadecanoyl-[acyl-carrier protein] + Acyl carrier protein + CO2  (cytosol)
   Genes: WP_061903219.1 or WP_061904507.1 or WP_061904696.1 or WP_061904913.1 or WP_061905147.1 or WP_082806487.1

25. 3-oxoacyl-[acyl-carrier-protein] reductase (n-C16:0), EC 2.3.1.86
   3-Oxohexadecanoyl-[acyl-carrier protein] + H+ + Nicotinamide adenine dinucleotide phosphate - reduced ⇌ R-3-hydroxypalmitoyl-[acyl-carrier protein] + Nicotinamide adenine dinucleotide phosphate  (cytosol)
   Genes: WP_021700388.1 or WP_061904697.1 or WP_061905150.1

26. 3-hydroxyacyl-[acyl-carrier-protein] dehydratase (n-C16:0), EC 4.2.1.59
   R-3-hydroxypalmitoyl-[acyl-carrier protein] → H2O + Trans-Hexadec-2-enoyl-[acyl-carrier protein]  (cytosol)
   Genes: WP_021700203.1 or WP_021701230.1 or WP_021702286.1

27. Enoyl-[acyl-carrier-protein] reductase (NADH) (n-C16:0), EC 1.3.1.9
   H+ + Nicotinamide adenine dinucleotide - reduced + Trans-Hexadec-2-enoyl-[acyl-carrier protein] → Nicotinamide adenine dinucleotide + Palmitoyl-ACP (n-C16:0ACP)  (cytosol)
   Genes: WP_021699589.1 or WP_061905536.1

28. 3-oxoacyl-[acyl-carrier-protein] synthase (n-C18:0), EC 2.3.1.41
   H+ + Malonyl-[acyl-carrier protein] + Palmitoyl-ACP (n-C16:0ACP) → 3-Oxooctadecanoyl-[acyl-carrier protein] + Acyl carrier protein + CO2  (cytosol)
   Genes: WP_061903219.1 or WP_061904507.1 or WP_061904913.1 or WP_061905147.1 or WP_082806487.1

29. 3-oxoacyl-[acyl-carrier-protein] reductase (n-C18:0), EC 1.1.1.100
   3-Oxooctadecanoyl-[acyl-carrier protein] + H+ + Nicotinamide adenine dinucleotide phosphate - reduced ⇌ (R)-3-Hydroxyoctadecanoyl-[acyl-carrier protein] + Nicotinamide adenine dinucleotide phosphate  (cytosol)
   Genes: WP_021700388.1 or WP_061904697.1 or WP_061905150.1

30. 3-hydroxyacyl-[acyl-carrier-protein] dehydratase (n-C18:0), EC 4.2.1.61
   (R)-3-Hydroxyoctadecanoyl-[acyl-carrier protein] → H2O + Trans-octadec-2-enoyl-[acyl-carrier protein]  (cytosol)
   Genes: WP_021700203.1 or WP_021701230.1 or WP_021702286.1

31. Enoyl-[acyl-carrier-protein] reductase (NADH) (n-C18:0), EC 1.3.1.9
   H+ + Nicotinamide adenine dinucleotide - reduced + Trans-octadec-2-enoyl-[acyl-carrier protein] → Nicotinamide adenine dinucleotide + Octadecanoyl-ACP (n-C18:0ACP)  (cytosol)
   Genes: WP_021699589.1 or WP_061905536.1

32. Enoyl-[acyl-carrier-protein] reductase (NADPH) (n-C18:0), EC 1.3.1.10
   H+ + Nicotinamide adenine dinucleotide phosphate - reduced + Trans-octadec-2-enoyl-[acyl-carrier protein] → Nicotinamide adenine dinucleotide phosphate + Octadecanoyl-ACP (n-C18:0ACP)  (cytosol)
   Genes: WP_021699589.1

33. Acyl-[acyl-carrier-protein] synthetase (n-C14:0), EC 6.2.1.20
   Acyl carrier protein + ATP + Tetradecanoate (n-C14:0) → AMP + Myristoyl-ACP (n-C14:0ACP) + Diphosphate  (cytosol)
   Genes: WP_061904960.1

34. Fatty-acyl-ACP hydrolase, EC 3.1.2.14
   H2O + Myristoyl-ACP (n-C14:0ACP) → Acyl carrier protein + H+ + Tetradecanoate (n-C14:0)  (cytosol)
   Genes: WP_061903678.1

35. Acyl-[acyl-carrier-protein] synthetase  (n-C14:1), EC 6.2.1.20
   Acyl carrier protein + ATP + Tetradecenoate (n-C14:1) → AMP + Diphosphate + Cis-tetradec-7-enoyl-[acyl-carrier protein] (n-C14:1)  (cytosol)
   Genes: WP_061904960.1

36. 3-oxoacyl-[acyl-carrier-protein] synthase (n-C16:1), EC 2.3.1.41
   H+ + Malonyl-[acyl-carrier protein] + Cis-tetradec-7-enoyl-[acyl-carrier protein] (n-C14:1) → 3-oxo-cis-palm-9-eoyl-[acyl-carrier protein] + Acyl carrier protein + CO2  (cytosol)
   Genes: WP_061904507.1 or WP_061904913.1 or WP_061905147.1 or WP_082806487.1

37. 3-oxoacyl-[acyl-carrier-protein] reductase (n-C16:1), EC 1.1.1.100
   3-oxo-cis-palm-9-eoyl-[acyl-carrier protein] + H+ + Nicotinamide adenine dinucleotide phosphate - reduced → (R)-3-hydroxy-cis-palm-9-eoyl-[acyl-carrier protein] + Nicotinamide adenine dinucleotide phosphate  (cytosol)
   Genes: WP_021700388.1 or WP_061904697.1 or WP_061905150.1

38. 3-hydroxyacyl-[acyl-carrier-protein] dehydratase (n-C16:1), EC 4.2.1.61
   (R)-3-hydroxy-cis-palm-9-eoyl-[acyl-carrier protein] → H2O + Trans-3-cis-9-palmitoleoyl-[acyl-carrier protein]  (cytosol)
   Genes: WP_021700203.1 or WP_021701230.1 or WP_021702286.1

39. Enoyl-[acyl-carrier-protein] reductase (NADH) (n-C16:1), EC 1.3.1.9
   H+ + Nicotinamide adenine dinucleotide - reduced + Trans-3-cis-9-palmitoleoyl-[acyl-carrier protein] → Cis-hexadec-9-enoyl-[acyl-carrier protein] (n-C16:1) + Nicotinamide adenine dinucleotide  (cytosol)
   Genes: WP_021699589.1 or WP_061905536.1

40. 3-oxoacyl-[acyl-carrier-protein] synthase (n-C18:1), EC 2.3.1.179
   H+ + Cis-hexadec-9-enoyl-[acyl-carrier protein] (n-C16:1) + Malonyl-[acyl-carrier protein] → 3-oxo-cis-vacc-11-enoyl-[acyl-carrier protein] + Acyl carrier protein + CO2  (cytosol)
   Genes: WP_061903219.1 or WP_061904507.1 or WP_061904913.1 or WP_082806487.1

41. 3-oxoacyl-[acyl-carrier-protein] reductase (n-C18:1), EC 1.1.1.100
   3-oxo-cis-vacc-11-enoyl-[acyl-carrier protein] + H+ + Nicotinamide adenine dinucleotide phosphate - reduced → (R)-3-hydroxy-cis-vacc-11-enoyl-[acyl-carrier protein] + Nicotinamide adenine dinucleotide phosphate  (cytosol)
   Genes: WP_021700388.1 or WP_061904697.1 or WP_061905150.1

42. 3-hydroxyacyl-[acyl-carrier-protein] dehydratase (n-C18:1), EC 4.2.1.61
   (R)-3-hydroxy-cis-vacc-11-enoyl-[acyl-carrier protein] → H2O + Trans-3-cis-11-vacceoyl-[acyl-carrier protein]  (cytosol)
   Genes: WP_021700203.1 or WP_021701230.1 or WP_021702286.1

43. Enoyl-[acyl-carrier-protein] reductase (NADH) (n-C18:1), EC 1.3.1.9
   H+ + Nicotinamide adenine dinucleotide - reduced + Trans-3-cis-11-vacceoyl-[acyl-carrier protein] → Nicotinamide adenine dinucleotide + Cis-octadec-11-enoyl-[acyl-carrier protein] (n-C18:1)  (cytosol)
   Genes: WP_021699589.1 or WP_061905536.1

44. Enoyl-[acyl-carrier-protein] reductase (NADPH) (n-C18:1), EC 1.3.1.10
   H+ + Nicotinamide adenine dinucleotide phosphate - reduced + Trans-3-cis-11-vacceoyl-[acyl-carrier protein] → Nicotinamide adenine dinucleotide phosphate + Cis-octadec-11-enoyl-[acyl-carrier protein] (n-C18:1)  (cytosol)
   Genes: WP_021699589.1

45. Acyl-[acyl-carrier-protein] synthetase  (n-C16:0), EC 6.2.1.20
   Acyl carrier protein + ATP + Hexadecanoate (n-C16:0) → AMP + Palmitoyl-ACP (n-C16:0ACP) + Diphosphate  (cytosol)
   Genes: WP_061904960.1

46. Fatty-acyl-ACP hydrolase, EC 3.1.2.14
   H2O + Palmitoyl-ACP (n-C16:0ACP) → Acyl carrier protein + H+ + Hexadecanoate (n-C16:0)  (cytosol)
   Genes: WP_061903678.1

47. Acyl-[acyl-carrier-protein] synthetase  (n-C16:1)
   Acyl carrier protein + ATP + Hexadecenoate (n-C16:1) → AMP + Cis-hexadec-9-enoyl-[acyl-carrier protein] (n-C16:1) + Diphosphate  (cytosol)
   Genes: WP_061904960.1

48. Fatty-acyl-ACP hydrolase, EC 3.1.2.14
   H2O + Cis-hexadec-9-enoyl-[acyl-carrier protein] (n-C16:1) → Acyl carrier protein + H+ + Hexadecenoate (n-C16:1)  (cytosol)
   Genes: WP_061903678.1

49. Acyl-[acyl-carrier-protein] synthetase  (n-C18:1)
   Acyl carrier protein + ATP + Octadecenoate (n-C18:1) → AMP + Cis-octadec-11-enoyl-[acyl-carrier protein] (n-C18:1) + Diphosphate  (cytosol)
   Genes: WP_061904960.1

50. Acyl-[acyl-carrier-protein] synthetase  (n-C18:0), EC 6.2.1.20
   Acyl carrier protein + ATP + Octadecanoate (n-C18:0) → AMP + Octadecanoyl-ACP (n-C18:0ACP) + Diphosphate  (cytosol)
   Genes: WP_061904960.1

51. Acyl-[acyl-carrier-protein] synthetase  (n-C12:0), EC 6.2.1.
   Acyl carrier protein + ATP + Dodecanoate (n-C12:0) → AMP + Dodecanoyl-ACP (n-C12:0ACP) + Diphosphate  (cytosol)
   Genes: WP_061904960.1

52. Fatty-acyl-ACP hydrolase, EC 3.1.2.21
   Dodecanoyl-ACP (n-C12:0ACP) + H2O → Acyl carrier protein + Dodecanoate (n-C12:0) + H+  (cytosol)
   Genes: WP_061903678.1

53. Acyl-[acyl-carrier-protein] synthetase  (n-C10:0), EC 6.2.1.20
   Acyl carrier protein + ATP + Decanoate (n-C10:0) → AMP + Decanoyl-ACP (n-C10:0ACP) + Diphosphate  (cytosol)
   Genes: WP_061904960.1

54. Fatty-acyl-ACP hydrolase, EC 3.1.2.21
   Decanoyl-ACP (n-C10:0ACP) + H2O → Acyl carrier protein + Decanoate (n-C10:0) + H+  (cytosol)
   Genes: WP_061903678.1

55. Acyl-[acyl-carrier-protein] synthetase  (n-C8:0), EC 6.2.1.
   Acyl carrier protein + ATP + Octanoate (n-C8:0) → AMP + Octanoyl-ACP (n-C8:0ACP) + Diphosphate  (cytosol)
   Genes: WP_061904960.1

56. Fatty-acyl-ACP hydrolase, EC 3.1.2.21
   H2O + Octanoyl-ACP (n-C8:0ACP) → Acyl carrier protein + H+ + Octanoate (n-C8:0)  (cytosol)
   Genes: WP_061903678.1

57. Enoyl-[acyl-carrier-protein] reductase (NADPH) (n-C16:1), EC 1.3.1.10
   H+ + Nicotinamide adenine dinucleotide phosphate - reduced + Trans-3-cis-9-palmitoleoyl-[acyl-carrier protein] → Cis-hexadec-9-enoyl-[acyl-carrier protein] (n-C16:1) + Nicotinamide adenine dinucleotide phosphate  (cytosol)
   Genes: WP_021699589.1

58. Fatty-acyl-ACP hydrolase, EC 3.1.2.14
   H2O + Cis-tetradec-7-enoyl-[acyl-carrier protein] (n-C14:1) → Acyl carrier protein + H+ + Tetradecenoate (n-C14:1)  (cytosol)
   Genes: WP_061903678.1

59. Enoyl-[acyl-carrier-protein] reductase (NADPH) (n-C16:0), EC 1.3.1.10
   H+ + Nicotinamide adenine dinucleotide phosphate - reduced + Trans-Hexadec-2-enoyl-[acyl-carrier protein] → Nicotinamide adenine dinucleotide phosphate + Palmitoyl-ACP (n-C16:0ACP)  (cytosol)
   Genes: WP_021699589.1

60. Enoyl-[acyl-carrier-protein] reductase (NADPH) (n-C14:0), EC 2.3.1.86
   H+ + Nicotinamide adenine dinucleotide phosphate - reduced + Trans-Tetradec-2-enoyl-[acyl-carrier protein] → Myristoyl-ACP (n-C14:0ACP) + Nicotinamide adenine dinucleotide phosphate  (cytosol)
   Genes: WP_021699589.1

61. Enoyl-[acyl-carrier-protein] reductase (NADPH) (n-C12:0), EC 2.3.1.86
   H+ + Nicotinamide adenine dinucleotide phosphate - reduced + Trans-Dodec-2-enoyl-[acyl-carrier protein] → Dodecanoyl-ACP (n-C12:0ACP) + Nicotinamide adenine dinucleotide phosphate  (cytosol)
   Genes: WP_021699589.1

62. Enoyl-[acyl-carrier-protein] reductase (NADPH) (n-C10:0), EC 2.3.1.86
   H+ + Nicotinamide adenine dinucleotide phosphate - reduced + Trans-Dec-2-enoyl-[acyl-carrier protein] → Decanoyl-ACP (n-C10:0ACP) + Nicotinamide adenine dinucleotide phosphate  (cytosol)
   Genes: WP_021699589.1

63. Trans-2-decenoyl-ACP isomerase
   Trans-Dec-2-enoyl-[acyl-carrier protein] ⇌ Cis-dec-3-enoyl-[acyl-carrier protein] (n-C10:1)  (cytosol)
   Genes: WP_021700203.1 or WP_021702286.1

64. 3-oxoacyl-[acyl-carrier-protein] synthase (n-C12:1), EC 2.3.1.41
   Cis-dec-3-enoyl-[acyl-carrier protein] (n-C10:1) + H+ + Malonyl-[acyl-carrier protein] → 3-oxo-cis-dodec-5-enoyl-[acyl-carrier protein] + Acyl carrier protein + CO2  (cytosol)
   Genes: WP_061904507.1 or WP_061904913.1 or WP_061905147.1 or WP_082806487.1

65. 3-oxoacyl-[acyl-carrier-protein] reductase (n-C12:1), EC 1.1.1.100
   3-oxo-cis-dodec-5-enoyl-[acyl-carrier protein] + H+ + Nicotinamide adenine dinucleotide phosphate - reduced → (R)-3-hydroxy-cis-dodec-5-enoyl-[acyl-carrier protein] + Nicotinamide adenine dinucleotide phosphate  (cytosol)
   Genes: WP_021700388.1 or WP_061904697.1 or WP_061905150.1

66. 3-hydroxyacyl-[acyl-carrier-protein] dehydratase (n-C12:1), EC 4.2.1.61
   (R)-3-hydroxy-cis-dodec-5-enoyl-[acyl-carrier protein] → H2O + Trans-3-cis-5-dodecenoyl-[acyl-carrier protein]  (cytosol)
   Genes: WP_021700203.1 or WP_021701230.1 or WP_021702286.1

67. Enoyl-[acyl-carrier-protein] reductase (NADH) (n-C12:1), EC 1.3.1.9
   H+ + Nicotinamide adenine dinucleotide - reduced + Trans-3-cis-5-dodecenoyl-[acyl-carrier protein] → Cis-dodec-5-enoyl-[acyl-carrier protein] (n-C12:1) + Nicotinamide adenine dinucleotide  (cytosol)
   Genes: WP_021699589.1 or WP_061905536.1

68. 3-oxoacyl-[acyl-carrier-protein] synthase (n-C14:1), EC 2.3.1.41
   Cis-dodec-5-enoyl-[acyl-carrier protein] (n-C12:1) + H+ + Malonyl-[acyl-carrier protein] → 3-oxo-cis-myristol-7-eoyl-[acyl-carrier protein] + Acyl carrier protein + CO2  (cytosol)
   Genes: WP_061904507.1 or WP_061904913.1 or WP_061905147.1 or WP_082806487.1

69. 3-oxoacyl-[acyl-carrier-protein] reductase (n-C14:1), EC 1.1.1.100
   3-oxo-cis-myristol-7-eoyl-[acyl-carrier protein] + H+ + Nicotinamide adenine dinucleotide phosphate - reduced → (R)-3-hydroxy-cis-myristol-7-eoyl-[acyl-carrier protein] + Nicotinamide adenine dinucleotide phosphate  (cytosol)
   Genes: WP_021700388.1 or WP_061904697.1 or WP_061905150.1

70. 3-hydroxyacyl-[acyl-carrier-protein] dehydratase (n-C14:1), EC 4.2.1.61
   (R)-3-hydroxy-cis-myristol-7-eoyl-[acyl-carrier protein] → H2O + Trans-3-cis-7-myristoleoyl-[acyl-carrier protein]  (cytosol)
   Genes: WP_021700203.1 or WP_021701230.1 or WP_021702286.1

71. Enoyl-[acyl-carrier-protein] reductase (NADH) (n-C14:1), EC 1.3.1.9
   H+ + Nicotinamide adenine dinucleotide - reduced + Trans-3-cis-7-myristoleoyl-[acyl-carrier protein] → Nicotinamide adenine dinucleotide + Cis-tetradec-7-enoyl-[acyl-carrier protein] (n-C14:1)  (cytosol)
   Genes: WP_021699589.1 or WP_061905536.1

72. Enoyl-[acyl-carrier-protein] reductase (NADPH) (n-C14:1), EC 1.3.1.10
   H+ + Nicotinamide adenine dinucleotide phosphate - reduced + Trans-3-cis-7-myristoleoyl-[acyl-carrier protein] → Nicotinamide adenine dinucleotide phosphate + Cis-tetradec-7-enoyl-[acyl-carrier protein] (n-C14:1)  (cytosol)
   Genes: WP_021699589.1

73. Enoyl-[acyl-carrier-protein] reductase (NADPH) (n-C12:1), EC 1.3.1.10
   H+ + Nicotinamide adenine dinucleotide phosphate - reduced + Trans-3-cis-5-dodecenoyl-[acyl-carrier protein] → Cis-dodec-5-enoyl-[acyl-carrier protein] (n-C12:1) + Nicotinamide adenine dinucleotide phosphate  (cytosol)
   Genes: WP_021699589.1

74. Enoyl-[acyl-carrier-protein] reductase (NADPH) (n-C8:0), EC 2.3.1.86
   H+ + Nicotinamide adenine dinucleotide phosphate - reduced + Trans-Oct-2-enoyl-[acyl-carrier protein] → Nicotinamide adenine dinucleotide phosphate + Octanoyl-ACP (n-C8:0ACP)  (cytosol)
   Genes: WP_021699589.1

75. Enoyl-[acyl-carrier-protein] reductase (NADPH) (n-C6:0), EC 2.3.1.86
   H+ + Nicotinamide adenine dinucleotide phosphate - reduced + Trans-Hex-2-enoyl-[acyl-carrier protein] → Hexanoyl-ACP (n-C6:0ACP) + Nicotinamide adenine dinucleotide phosphate  (cytosol)
   Genes: WP_021699589.1

76. Enoyl-[acyl-carrier-protein] reductase (NADPH) (n-C4:0), EC 2.3.1.86
   But-2-enoyl-[acyl-carrier protein] + H+ + Nicotinamide adenine dinucleotide phosphate - reduced → Butyryl-ACP (n-C4:0ACP) + Nicotinamide adenine dinucleotide phosphate  (cytosol)
   Genes: WP_021699589.1

77. D-alanine-D-alanine ligase (reversible), EC 6.3.2.4
   2 D-Alanine + ATP ⇌ ADP + D-Alanyl-D-alanine + H+ + Phosphate  (cytosol)
   Genes: WP_061903428.1

78. UDP-N-acetylmuramoyl-L-alanyl-D-glutamyl-meso-2,6-diaminopimeloyl-D-alanyl-D-alanine synthetase, EC 6.3.2.10
   D-Alanyl-D-alanine + ATP + UDP-N-acetylmuramoyl-L-alanyl-D-gamma-glutamyl-meso-2,6-diaminopimelate → ADP + H+ + Phosphate + UDP-N-acetylmuramoyl-L-alanyl-D-glutamyl-meso-2,6-diaminopimeloyl-D-alanyl-D-alanine  (cytosol)
   Genes: WP_061903424.1

79. Phospho-N-acetylmuramoyl-pentapeptide-transferase (meso-2,6-diaminopimelate), EC 2.7.8.13
   Undecaprenyl phosphate + UDP-N-acetylmuramoyl-L-alanyl-D-glutamyl-meso-2,6-diaminopimeloyl-D-alanyl-D-alanine → Undecaprenyl-diphospho-N-acetylmuramoyl-L-alanyl-D-glutamyl-meso-2,6-diaminopimeloyl-D-alanyl-D-alanine + UMP  (cytosol)
   Genes: WP_021701351.1

80. UDP-N-acetylglucosamine-N-acetylmuramyl-(pentapeptide)pyrophosphoryl-undecaprenol N-acetylglucosamine transferase, EC 2.4.1.227
   UDP-N-acetyl-D-glucosamine + Undecaprenyl-diphospho-N-acetylmuramoyl-L-alanyl-D-glutamyl-meso-2,6-diaminopimeloyl-D-alanyl-D-alanine → H+ + Undecaprenyl-diphospho-N-acetylmuramoyl-(N-acetylglucosamine)-L-ala-D-glu-meso-2,6-diaminopimeloyl-D-ala-D-ala + UDP  (cytosol)
   Genes: WP_061903426.1

81. Ethanolamine ammonia-lyase, EC 4.3.1.7
   Ethanolamine → Acetaldehyde + Ammonium  (cytosol)
   Genes: WP_061903496.1 and WP_082806393.1

82. Fatty-acid-CoA ligase (decanoate transport via vectoral Co-A coupling)
   ATP [cytosol] + Coenzyme A [cytosol] + Decanoate (n-C10:0) [periplasm] + H+ [periplasm] → AMP [cytosol] + Decanoyl-CoA (n-C10:0CoA) [cytosol] + H+ [cytosol] + Diphosphate [cytosol]
   Genes: WP_021699306.1 or WP_061903231.1 or WP_061903653.1 or WP_061903739.1 or WP_061903853.1

83. Fatty-acid-CoA thioesterase (decanoate), EC 3.1.2.2
   Decanoyl-CoA (n-C10:0CoA) + H2O → Coenzyme A + Decanoate (n-C10:0) + H+  (cytosol)
   Genes: WP_061905437.1

84. Fatty-acid-CoA ligase (dodecanoate transport via vectoral Co-A coupling)
   ATP [cytosol] + Coenzyme A [cytosol] + Dodecanoate (n-C12:0) [periplasm] + H+ [periplasm] → AMP [cytosol] + Dodecanoyl-CoA (n-C12:0CoA) [cytosol] + H+ [cytosol] + Diphosphate [cytosol]
   Genes: WP_021699306.1 or WP_061903231.1 or WP_061903653.1 or WP_061903739.1 or WP_061903853.1

85. Fatty-acid-CoA thioesterase (dodecanoate), EC 3.1.2.2
   Dodecanoyl-CoA (n-C12:0CoA) + H2O → Coenzyme A + Dodecanoate (n-C12:0) + H+  (cytosol)
   Genes: WP_061905437.1

86. Fatty-acid-CoA ligase (tetradecanoate transport via vectoral Co-A coupling)
   ATP [cytosol] + Coenzyme A [cytosol] + H+ [periplasm] + Tetradecanoate (n-C14:0) [periplasm] → AMP [cytosol] + H+ [cytosol] + Diphosphate [cytosol] + Tetradecanoyl-CoA (n-C14:0CoA) [cytosol]
   Genes: WP_021699306.1 or WP_061903231.1 or WP_061903653.1 or WP_061903739.1 or WP_061903853.1

87. Fatty-acid-CoA thioesterase (tetradecanoate), EC 3.1.2.2
   H2O + Tetradecanoyl-CoA (n-C14:0CoA) → Coenzyme A + H+ + Tetradecanoate (n-C14:0)  (cytosol)
   Genes: WP_021702408.1 or WP_061905437.1

88. Fatty-acid-CoA ligase (tetradecenoate transport via vectoral Co-A coupling)
   ATP [cytosol] + Coenzyme A [cytosol] + H+ [periplasm] + Tetradecenoate (n-C14:1) [periplasm] → AMP [cytosol] + H+ [cytosol] + Diphosphate [cytosol] + Tetradecenoyl-CoA (n-C14:1CoA) [cytosol]
   Genes: WP_061903653.1 or WP_061903853.1

89. Fatty-acid-CoA thioesterase (tetradecenoate)
   H2O + Tetradecenoyl-CoA (n-C14:1CoA) → Coenzyme A + H+ + Tetradecenoate (n-C14:1)  (cytosol)
   Genes: WP_061905437.1

90. Fatty-acid-CoA ligase (hexadecanoate transport via vectoral Co-A coupling)
   ATP [cytosol] + Coenzyme A [cytosol] + H+ [periplasm] + Hexadecanoate (n-C16:0) [periplasm] → AMP [cytosol] + H+ [cytosol] + Palmitoyl-CoA (n-C16:0CoA) [cytosol] + Diphosphate [cytosol]
   Genes: WP_021699306.1 or WP_061903231.1 or WP_061903653.1 or WP_061903739.1 or WP_061903853.1

91. Fatty-acid-CoA thioesterase (hexadecanoate), EC 3.1.2.22
   H2O + Palmitoyl-CoA (n-C16:0CoA) → Coenzyme A + H+ + Hexadecanoate (n-C16:0)  (cytosol)
   Genes: WP_021702408.1 or WP_061905437.1

92. Fatty-acid-CoA ligase (hexadecenoate transport via vectoral Co-A coupling)
   ATP [cytosol] + Coenzyme A [cytosol] + H+ [periplasm] + Hexadecenoate (n-C16:1) [periplasm] → AMP [cytosol] + H+ [cytosol] + Hexadecenoyl-CoA (n-C16:1CoA) [cytosol] + Diphosphate [cytosol]
   Genes: WP_061903653.1 or WP_061903853.1

93. Fatty-acid-CoA thioesterase (hexadecenoate)
   H2O + Hexadecenoyl-CoA (n-C16:1CoA) → Coenzyme A + H+ + Hexadecenoate (n-C16:1)  (cytosol)
   Genes: WP_021702408.1 or WP_061905437.1

94. Fatty-acid-CoA ligase (octadecanoate transport via vectoral Co-A coupling)
   ATP [cytosol] + Coenzyme A [cytosol] + H+ [periplasm] + Octadecanoate (n-C18:0) [periplasm] → AMP [cytosol] + H+ [cytosol] + Diphosphate [cytosol] + Stearoyl-CoA (n-C18:0CoA) [cytosol]
   Genes: WP_061903653.1 or WP_061903853.1

95. Fatty-acid-CoA thioesterase (octadecanoate), EC 3.1.2.2
   H2O + Stearoyl-CoA (n-C18:0CoA) → Coenzyme A + H+ + Octadecanoate (n-C18:0)  (cytosol)
   Genes: WP_061905437.1

96. Fatty-acid-CoA ligase (octadecenoate transport via vectoral Co-A coupling)
   ATP [cytosol] + Coenzyme A [cytosol] + H+ [periplasm] + Octadecenoate (n-C18:1) [periplasm] → AMP [cytosol] + H+ [cytosol] + Octadecenoyl-CoA (n-C18:1CoA) [cytosol] + Diphosphate [cytosol]
   Genes: WP_061903653.1 or WP_061903853.1

97. Fatty-acid-CoA thioesterase (octadecenoate)
   H2O + Octadecenoyl-CoA (n-C18:1CoA) → Coenzyme A + H+ + Octadecenoate (n-C18:1)  (cytosol)
   Genes: WP_061905437.1

98. Fatty-acid-CoA ligase (hexanoate transport via vectoral Co-A coupling)
   ATP [cytosol] + Coenzyme A [cytosol] + H+ [periplasm] + Hexanoate (n-C6:0) [periplasm] → AMP [cytosol] + H+ [cytosol] + Hexanoyl-CoA (n-C6:0CoA) [cytosol] + Diphosphate [cytosol]
   Genes: WP_021699306.1 or WP_061903231.1 or WP_061903653.1 or WP_061903739.1 or WP_061903853.1

99. Fatty-acid-CoA thioesterase (hexanoate)
   H2O + Hexanoyl-CoA (n-C6:0CoA) → Coenzyme A + H+ + Hexanoate (n-C6:0)  (cytosol)
   Genes: WP_061905437.1

100. Fatty-acid-CoA ligase (octanoate transport via vectoral Co-A coupling)
   ATP [cytosol] + Coenzyme A [cytosol] + H+ [periplasm] + Octanoate (n-C8:0) [periplasm] → AMP [cytosol] + H+ [cytosol] + Octanoyl-CoA (n-C8:0CoA) [cytosol] + Diphosphate [cytosol]
   Genes: WP_021699306.1 or WP_061903231.1 or WP_061903653.1 or WP_061903739.1 or WP_061903853.1

101. Fatty-acid-CoA thioesterase (octanoate)
   H2O + Octanoyl-CoA (n-C8:0CoA) → Coenzyme A + H+ + Octanoate (n-C8:0)  (cytosol)
   Genes: WP_061905437.1

102. Glucosamine-1-phosphate N-acetyltransferase, EC 2.3.1.157
   Acetyl-CoA + D-Glucosamine 1-phosphate → N-Acetyl-D-glucosamine 1-phosphate + Coenzyme A + H+  (cytosol)
   Genes: WP_061902826.1

103. UDP-N-acetylglucosamine diphosphorylase, EC 2.7.7.23
   N-Acetyl-D-glucosamine 1-phosphate + H+ + UTP → Diphosphate + UDP-N-acetyl-D-glucosamine  (cytosol)
   Genes: WP_061902826.1

104. UDP-N-acetylglucosamine 1-carboxyvinyltransferase, EC 2.5.1.7
   Phosphoenolpyruvate + UDP-N-acetyl-D-glucosamine → Phosphate + UDP-N-acetyl-3-O-(1-carboxyvinyl)-D-glucosamine  (cytosol)
   Genes: WP_061903402.1

105. UDP-N-acetylenolpyruvoylglucosamine reductase, EC 1.3.1.98
   H+ + Nicotinamide adenine dinucleotide phosphate - reduced + UDP-N-acetyl-3-O-(1-carboxyvinyl)-D-glucosamine → Nicotinamide adenine dinucleotide phosphate + UDP-N-acetylmuramate  (cytosol)
   Genes: WP_061904704.1

106. UDP-N-acetylmuramoyl-L-alanine synthetase, EC 6.3.2.8
   L-Alanine + ATP + UDP-N-acetylmuramate → ADP + H+ + Phosphate + UDP-N-acetylmuramoyl-L-alanine  (cytosol)
   Genes: WP_082806390.1

107. UDP-N-acetylmuramoyl-L-alanyl-D-glutamate synthetase, EC 6.3.2.9
   ATP + D-Glutamate + UDP-N-acetylmuramoyl-L-alanine → ADP + H+ + Phosphate + UDP-N-acetylmuramoyl-L-alanyl-D-glutamate  (cytosol)
   Genes: WP_061903425.1

108. UDP-N-acetylmuramoyl-L-alanyl-D-glutamyl-meso-2,6-diaminopimelate synthetase, EC 6.3.2.13
   Meso-2,6-Diaminoheptanedioate + ATP + UDP-N-acetylmuramoyl-L-alanyl-D-glutamate → ADP + H+ + Phosphate + UDP-N-acetylmuramoyl-L-alanyl-D-gamma-glutamyl-meso-2,6-diaminopimelate  (cytosol)
   Genes: WP_061903423.1

109. Glucose-1-phosphate thymidylyltransferase, EC 2.7.7.24
   DTTP + D-Glucose 1-phosphate + H+ → DTDPglucose + Diphosphate  (cytosol)
   Genes: WP_061904250.1 or WP_061904815.1 or WP_061905614.1

110. DTDPglucose 4,6-dehydratase, EC 4.2.1.46
   DTDPglucose → DTDP-4-dehydro-6-deoxy-D-glucose + H2O  (cytosol)
   Genes: WP_061902931.1 or WP_061903563.1 or WP_061904816.1

111. DTDP-4-dehydrorhamnose 3,5-epimerase, EC 5.1.3.13
   DTDP-4-dehydro-6-deoxy-D-glucose → DTDP-4-dehydro-6-deoxy-L-mannose  (cytosol)
   Genes: WP_061904252.1 or WP_061904814.1

112. DTDP-4-dehydrorhamnose reductase, EC 1.1.1.133
   DTDP-4-dehydro-6-deoxy-L-mannose + H+ + Nicotinamide adenine dinucleotide phosphate - reduced → DTDP-L-rhamnose + Nicotinamide adenine dinucleotide phosphate  (cytosol)
   Genes: WP_061904813.1

113. UTP-glucose-1-phosphate uridylyltransferase (irreversible), EC 2.7.7.9
   D-Glucose 1-phosphate + H+ + UTP → Diphosphate + UDPglucose  (cytosol)
   Genes: WP_021699865.1

114. UDPglucose 6-dehydrogenase, EC 1.1.1.22
   H2O + 2 Nicotinamide adenine dinucleotide + UDPglucose → 3 H+ + 2 Nicotinamide adenine dinucleotide - reduced + UDP-D-glucuronate  (cytosol)
   Genes: WP_021699762.1 or WP_061904827.1

115. Glutamine-fructose-6-phosphate transaminase, EC 2.6.1.16
   D-Fructose 6-phosphate + L-Glutamine → D-Glucosamine 6-phosphate + L-Glutamate  (cytosol)
   Genes: WP_061902824.1

116. Phosphoglucosamine mutase, EC 5.4.2.10
   D-Glucosamine 1-phosphate ⇌ D-Glucosamine 6-phosphate  (cytosol)
   Genes: WP_061905284.1

117. Glutamate racemase, EC 5.1.1.3
   D-Glutamate ⇌ L-Glutamate  (cytosol)
   Genes: WP_061903469.1

118. Myo-inositol 1-phosphatase, EC 3.1.3.25
   H2O + 1D-myo-Inositol 1-phosphate → Myo-Inositol + Phosphate  (cytosol)
   Genes: WP_061905241.1

119. Undecaprenyl-diphosphatase
   H2O + Undecaprenyl diphosphate → H+ + Phosphate + Undecaprenyl phosphate  (cytosol)
   Genes: WP_061904471.1

120. GDP-mannose phyrophosphatase, EC 3.6.1.21
   GDP-D-mannose + H2O → GMP + 2 H+ + D-Mannose 1-phosphate  (cytosol)

121. Mannose-1-phosphate guanylyltransferase (GDP), EC 2.7.7.22
   GDP + H+ + D-Mannose 1-phosphate → GDP-D-mannose + Phosphate  (cytosol)
   Genes: WP_061904337.1 or WP_061905549.1

Genes: WP_021700203.1, WP_021701230.1, WP_021702286.1, WP_021700388.1, WP_061904697.1, WP_061905150.1, WP_061903219.1, WP_061904507.1, WP_061904696.1, WP_061904913.1, WP_061905147.1, WP_082806487.1, WP_061904960.1, WP_061903428.1, WP_021699589.1, WP_061905536.1, WP_061903496.1, WP_082806393.1, WP_061903678.1, WP_061905437.1, WP_021702408.1, WP_021699306.1, WP_061903231.1, WP_061903653.1, WP_061903739.1, WP_061903853.1, WP_061902826.1, WP_061904250.1, WP_061904815.1, WP_061905614.1, WP_021699865.1, WP_061902824.1, WP_061903469.1, WP_061904337.1, WP_061905549.1, WP_061905241.1, WP_021701351.1, WP_061905284.1, WP_061904252.1, WP_061904814.1, WP_061904813.1, WP_061902931.1, WP_061903563.1, WP_061904816.1, WP_061903423.1, WP_061903402.1, WP_061903426.1, WP_061903425.1, WP_082806390.1, WP_061904704.1, WP_061904471.1, WP_021699762.1, WP_061904827.1, WP_061903424.1